One subsystem of AGORA2 Cutibacterium acnes HL099PA1, a genome-scale metabolic model of Cutibacterium acnes HL099PA1, version 2.01: 20 reactions and 9 genes.

- 2-Demethylmenaquinol 8 + S-Adenosyl-L-methionine -> S-Adenosyl-L-homocysteine + proton + Menaquinol 8 in the cytosol. S-adenosylmethione:2-demthylmenaquinole methyltransferase (menaquinone 8) (EC 2.1.1.163), no gene assigned. MetaNetX MNXR710.
- 2-Demethylmenaquinone 8 + S-Adenosyl-L-methionine <-> S-Adenosyl-L-homocysteine + proton + Menaquinone 8 in the cytosol. S-adenosylmethione:2-demthylmenaquinone methyltransferase (menaquinone 8), encoded by 765063.3.680.peg. MetaNetX MNXR68360.
- chorismate -> 4-hydroxybenzoate + Pyruvate in the cytosol. Chorismate pyruvate lyase (EC 4.1.3.40), no gene assigned. MetaNetX MNXR1161.
- 4-hydroxybenzoate + all-trans-Octaprenyl diphosphate -> 3-Octaprenyl-4-hydroxybenzoate + Diphosphate in the cytosol. Hydroxybenzoate octaprenyltransferase (EC 2.5.1.39), no gene assigned. MetaNetX MNXR55621.
- 3-Octaprenyl-4-hydroxybenzoate + proton -> 2-Octaprenylphenol + Carbon dioxide in the cytosol. Octaprenyl-hydroxybenzoate decarboxylase (EC 4.1.1.-), no gene assigned. MetaNetX MNXR3978.
- 2-Octaprenylphenol + 2 ATP + 3 Water + Nicotinamide adenine dinucleotide -> 2-Octaprenyl-6-hydroxyphenol + 2 ADP + 3 proton + Nicotinamide adenine dinucleotide - reduced + 2 hydrogenphosphate in the cytosol. 2-Octaprenylphenol hydroxylase (anaerobic), no gene assigned. MetaNetX MNXR3981.
- 2-Octaprenyl-6-hydroxyphenol + S-Adenosyl-L-methionine -> 2-Octaprenyl-6-methoxyphenol + S-Adenosyl-L-homocysteine + proton in the cytosol. 2-octaprenyl-6-hydroxyphenol methylase (EC 2.1.1.222, 2.1.1.64), no gene assigned. MetaNetX MNXR3953.
- 2-Octaprenyl-6-methoxyphenol + 2 ATP + 3 Water + Nicotinamide adenine dinucleotide -> 2-Octaprenyl-6-methoxy-1,4-benzoquinol + 2 ADP + 3 proton + Nicotinamide adenine dinucleotide - reduced + 2 hydrogenphosphate in the cytosol. 2-octaprenyl-6-methoxyphenol hydroxylase (anaerobic) (EC 1.14.13.-), no gene assigned.
- 2-Octaprenyl-6-methoxy-1,4-benzoquinol + S-Adenosyl-L-methionine -> 2-Octaprenyl-3-methyl-6-methoxy- 1,4-benzoquinol + S-Adenosyl-L-homocysteine + proton in the cytosol. 2-Octaprenyl-6-methoxy-benzoquinol methylase (EC 2.1.1.201), no gene assigned. MetaNetX MNXR69584.
- 2-Octaprenyl-3-methyl-6-methoxy- 1,4-benzoquinol + 2 ATP + 3 Water + Nicotinamide adenine dinucleotide -> 2-Octaprenyl-3-methyl-5-hydroxy-6-methoxy-1,4-benzoquinol + 2 ADP + 3 proton + Nicotinamide adenine dinucleotide - reduced + 2 hydrogenphosphate in the cytosol. 2-Octaprenyl-3-methyl-6-methoxy-1,4-benzoquinol hydroxylase (anaerobic) (EC 1.14.13.-), no gene assigned. MetaNetX MNXR69587.
- 2-Octaprenyl-3-methyl-5-hydroxy-6-methoxy-1,4-benzoquinol + S-Adenosyl-L-methionine -> S-Adenosyl-L-homocysteine + proton + Ubiquinol-8 in the cytosol. 3-Dimethylubiquinonol 3-methyltransferase (EC 2.1.1.64), no gene assigned. MetaNetX MNXR1632.
- chorismate <-> Isochorismate in the cytosol. isochorismate synthase (EC 5.4.99.6), encoded by 765063.3.1579.peg. MetaNetX MNXR3070.
- 2-Oxoglutarate + proton + Isochorismate -> 2-Succinyl-5-enolpyruvyl-6-hydroxy-3-cyclohexene-1-carboxylate + Carbon dioxide in the cytosol. 2-succinyl-5-enolpyruvyl-6-hydroxy-3-cyclohexene-1-carboxylic-acid synthase (EC 2.2.1.9), encoded by 765063.3.1580.peg. MetaNetX MNXR57284.
- 2-Succinyl-5-enolpyruvyl-6-hydroxy-3-cyclohexene-1-carboxylate -> 2-Succinyl-6-hydroxy-2,4-cyclohexadiene-1-carboxylate + Pyruvate in the cytosol. 2-succinyl-6-hydroxy-2,4-cyclohexadiene-1-carboxylate synthase (EC 4.2.99.20), no gene assigned. MetaNetX MNXR57288.
- 2-Succinyl-6-hydroxy-2,4-cyclohexadiene-1-carboxylate -> Water + o-Succinylbenzoate in the cytosol. O-succinylbenzoate-CoA synthase (EC 4.2.1.-), encoded by 765063.3.1581.peg. MetaNetX MNXR4945.
- ATP + Coenzyme A + o-Succinylbenzoate -> AMP + Diphosphate + O-Succinylbenzoyl-CoA in the cytosol. o-succinylbenzoate-CoA ligase (EC 6.2.1.26), encoded by 765063.3.1576.peg. MetaNetX MNXR4944.
- proton + O-Succinylbenzoyl-CoA -> 1,4-Dihydroxy-2-naphthoyl-CoA + Water in the cytosol. 1,4-dihydroxy-2-naphthoyl-CoA synthase, encoded by HMPREF9343_RS04385.
- 1,4-Dihydroxy-2-naphthoyl-CoA + Water -> Coenzyme A + 1,4-Dihydroxy-2-naphthoate + proton in the cytosol. 1,4-dihydroxy-2-naphthoyl-CoA hydrolase, encoded by 765063.3.1699.peg.
- 1,4-Dihydroxy-2-naphthoate + all-trans-Octaprenyl diphosphate -> 2-Demethylmenaquinone 8 + Carbon dioxide + proton + Diphosphate in the cytosol. 1,4-dihydroxy-2-naphthoate octaprenyltransferase, encoded by 765063.3.673.peg.
- O-Succinylbenzoyl-CoA -> Coenzyme A + 1,4-Dihydroxy-2-naphthoate in the cytosol. naphthoate synthase (EC 4.1.3.36), encoded by 765063.3.1575.peg. MetaNetX MNXR3857.

Genes: 765063.3.680.peg, 765063.3.673.peg, HMPREF9343_RS04385, 765063.3.1579.peg, 765063.3.1699.peg, 765063.3.1575.peg, 765063.3.1580.peg, 765063.3.1576.peg, 765063.3.1581.peg

Subsystem: Ubiquinone and other terpenoid-quinone biosynthesis